One subsystem of AGORA2 Fulvimarina pelagi DSM 15513, a genome-scale metabolic model of Fulvimarina pelagi DSM 15513, version 2.01: 27 reactions and 30 genes.

1. 1-Pyrroline-4-hydroxy-2-carboxylate aminohydrolase (decyclizing), EC 3.5.4.22
   1-Pyrroline-4-hydroxy-2-carboxylate + Water + proton <-> 2,5-Dioxopentanoate + Ammonium  (cytosol)
   Genes: AUL26_RS10620

2. trans-4-Hydroxy-L-proline 2-epimerase, EC 5.1.1.8
   trans-4-hydroxy-L-proline <-> cis-4-Hydroxy-D-proline  (cytosol)
   Genes: AUL26_RS10610

3. 5-deoxyadenosine nuclosidase
   5-Deoxyadenosine + Water -> 5-deoxyribose + Adenine  (cytosol)

4. acetylornithine transaminase, EC 2.6.1.11
   N(2)-acetyl-L-ornithine + 2-Oxoglutarate <-> 2-acetamido-5-oxopentanoate + L-glutamate  (cytosol)
   Genes: AUL26_RS08660 or AUL26_RS12815

5. glutamate 5-kinase, EC 2.7.2.11
   ATP + L-glutamate -> ADP + L-Glutamate 5-phosphate  (cytosol)
   Genes: AUL26_RS09650

6. Glutamate-5-semialdehyde dehydrogenase, reversible, EC 1.2.1.41
   L-Glutamate 5-phosphate + proton + Nicotinamide adenine dinucleotide phosphate - reduced <-> L-Glutamate 5-semialdehyde + Nicotinamide adenine dinucleotide phosphate + hydrogenphosphate  (cytosol)
   Genes: AUL26_RS09660

7. ornithine transacetylase, EC 2.3.1.35
   N(2)-acetyl-L-ornithine + L-glutamate <-> N-acetyl-L-glutamate(2-) + Ornithine  (cytosol)
   Genes: AUL26_RS07960

8. acetylglutamate kinase, EC 2.7.2.8
   N-acetyl-L-glutamate(2-) + ATP -> N-acetyl-L-gamma-glutamyl phosphate(3-) + ADP  (cytosol)
   Genes: AUL26_RS14335 or AUL26_RS01075

9. ornithine cyclodeaminase, EC 4.3.1.12
   Ornithine -> Ammonium + L-proline  (cytosol)
   Genes: AUL26_RS05735 or AUL26_RS14685

10. L-ProlineNADP+ 5-oxidoreductase, EC 1.5.1.2
   Nicotinamide adenine dinucleotide phosphate + L-proline <-> 1-Pyrroline-5-carboxylate + 2 proton + Nicotinamide adenine dinucleotide phosphate - reduced  (cytosol)
   Genes: AUL26_RS06065 or AUL26_RS13470

11. L-ProlineNAD+ 5-Oxidoreductase, EC 1.5.1.2, 1.5.99.8
   Nicotinamide adenine dinucleotide + L-proline -> 1-Pyrroline-5-carboxylate + 2 proton + Nicotinamide adenine dinucleotide - reduced  (cytosol)
   Genes: AUL26_RS13470 or AUL26_RS06065

12. Proline Dehydrogenase, EC 1.5.-.-, 1.5.99.8
   Flavin adenine dinucleotide oxidized + L-proline -> 1-Pyrroline-5-carboxylate + Flavin adenine dinucleotide reduced + proton  (cytosol)
   Genes: AUL26_RS07375

13. ornithine transaminase, EC 2.6.1.13
   2-Oxoglutarate + Ornithine -> L-Glutamate 5-semialdehyde + L-glutamate  (cytosol)
   Genes: AUL26_RS12815

14. agmatinase, EC 3.5.3.11
   agmatinium(2+) + Water -> Putrescine + Urea  (cytosol)
   Genes: AUL26_RS10200

15. urease, EC 3.5.1.5
   Water + 2 proton + Urea -> Carbon dioxide + 2 Ammonium  (cytosol)
   Genes: (AUL26_RS07440 and AUL26_RS05730 and AUL26_RS13990) or (AUL26_RS14005 and AUL26_RS05725 and AUL26_RS14015 and AUL26_RS14010)

16. amidase, EC 3.5.1.4
   4-Guanidinobutanamide + Water -> 4-Guanidinobutanoate + Ammonium  (cytosol)
   Genes: AUL26_RS08795 or AUL26_RS08730

17. amidase, EC 3.5.1.4
   Water + 2-Phenylacetamide -> Ammonium + phenylacetate  (cytosol)
   Genes: AUL26_RS08795 or AUL26_RS08730

18. amidase, EC 3.5.1.4
   Acetamide + Water -> Acetate + Ammonium  (cytosol)
   Genes: AUL26_RS08795 or AUL26_RS08730

19. amidase, EC 3.5.1.4
   Acrylamide + Water -> acrylate + Ammonium  (cytosol)
   Genes: AUL26_RS08795 or AUL26_RS08730

20. Arginine deiminase, EC 3.5.3.6
   L-arginine + Water -> L-citrulline + Ammonium  (cytosol)

21. Carbamate kinase, EC 2.7.2.2
   ATP + Carbon dioxide + Ammonium <-> ADP + Carbamoyl phosphate + 2 proton  (cytosol)

22. L-Erythro-4-Hydroxyglutamate:2-Oxoglutarate Aminotransferase, EC 2.6.1.1
   2-Oxoglutarate + erythro-4-hydroxy-L-glutamate(1-) -> 4-hydroxy-2-oxoglutarate(2-) + L-glutamate  (cytosol)
   Genes: AUL26_RS03525 or AUL26_RS08575 or AUL26_RS06175

23. 2-dehydro-3-deoxy-phosphogluconate aldolase, EC 4.1.2.14
   4-hydroxy-2-oxoglutarate(2-) <-> glyoxylate + Pyruvate  (cytosol)
   Genes: AUL26_RS01135 and AUL26_RS01135

24. methylthioadenosine nucleosidase, EC 3.2.2.16
   5-Methylthioadenosine + Water -> 5-Methylthio-D-ribose + Adenine  (cytosol)
   Genes: AUL26_RS13160 and AUL26_RS13160

25. 5-methylthioribose kinase, EC 2.7.1.100
   5-Methylthio-D-ribose + ATP -> 5-Methylthio-5-deoxy-D-ribose 1-phosphate + ADP + proton  (cytosol)
   Genes: AUL26_RS00965

26. Proline dehydrogenase (trans-4-Hydroxy-L-proline), EC 1.5.99.8
   trans-4-hydroxy-L-proline + Flavin adenine dinucleotide oxidized <-> L-1-Pyrroline-3-hydroxy-5-carboxylate + Flavin adenine dinucleotide reduced + proton  (cytosol)
   Genes: AUL26_RS07375

27. Succinylornithine transaminase, EC 2.6.1.81
   2-Oxoglutarate + N2-Succinyl-L-ornithine -> L-glutamate + N2-Succinyl-L-glutamate 5-semialdehyde  (cytosol)
   Genes: AUL26_RS12815

Subsystem: Arginine and proline metabolism